MetaCyc:starch biosynthesis in Arabidopsis thaliana
Subsystem of Model Exported from COBRA Toolbox (emilpaulitz/PCM), a genome-scale metabolic model of Arabidopsis thaliana. It holds 4 reactions and 23 genes.

- alpha-D-Glucose 6-phosphate ⇌ D-Fructose 6-phosphate in the chloroplast. alpha-D-Glucose 6-phosphate ketol-isomerase (EC 5.3.1.9), encoded by PGI1 [AT4G24620] or lcl_NC_003075.7_prot_NP_001078444.1_4396 or lcl_NC_003075.7_prot_NP_194193.2_4395.
- beta-D-glucose 6-phosphate ⇌ Glucose 1-phosphate in the chloroplast. Phosphoglucomutase (EC 5.4.2.2), encoded by PGM [AT5G51820] or lcl_NC_003070.9_prot_NP_001154464.1_10778 or lcl_NC_003070.9_prot_NP_001154465.1_10779 or lcl_NC_003070.9_prot_NP_173732.1_4371 or lcl_NC_003070.9_prot_NP_177230.1_10780 or lcl_NC_003076.8_prot_NP_199995.1_7971.
- 2 H+, proton + Glucose 1-phosphate ⇌ D-Glucose 6-phosphate in the chloroplast. alpha-D-glucose 1,6-phosphomutase (EC 5.4.2.2), encoded by PGM [AT5G51820] or lcl_NC_003076.8_prot_NP_199995.1_7971.
- Adenosine 5-triphosphate + H+, proton + Glucose 1-phosphate → Diphosphate, Pyrophosphate + ADP-Glucose in the chloroplast. G1P adenylyltransferase (EC 2.7.7.27), encoded by ((lcl_NC_003070.9_prot_NP_001322344.1_942 or lcl_NC_003070.9_prot_NP_172052.2_941) and lcl_NC_003070.9_prot_NP_174089.1_5043) or ((lcl_NC_003070.9_prot_NP_001322344.1_942 or lcl_NC_003070.9_prot_NP_172052.2_941) and (lcl_NC_003071.7_prot_NP_001031391.1_2473 or lcl_NC_003071.7_prot_NP_001324978.1_2468 or lcl_NC_003071.7_prot_NP_001324979.1_2467 or lcl_NC_003071.7_prot_NP_001324980.1_2471 or lcl_NC_003071.7_prot_NP_001324981.1_2470 or lcl_NC_003071.7_prot_NP_001324982.1_2469 or lcl_NC_003071.7_prot_NP_179753.1_2472 or lcl_NC_003075.7_prot_NP_001328715.1_7259 or lcl_NC_003075.7_prot_NP_195632.1_7260)) or ((lcl_NC_003070.9_prot_NP_001322344.1_942 or lcl_NC_003070.9_prot_NP_172052.2_941) and (lcl_NC_003071.7_prot_NP_001031391.1_2473 or lcl_NC_003071.7_prot_NP_001324978.1_2468 or lcl_NC_003071.7_prot_NP_001324979.1_2467 or lcl_NC_003071.7_prot_NP_001324980.1_2471 or lcl_NC_003071.7_prot_NP_001324981.1_2470 or lcl_NC_003071.7_prot_NP_001324982.1_2469 or lcl_NC_003071.7_prot_NP_179753.1_2472 or lcl_NC_003075.7_prot_NP_001328715.1_7259 or lcl_NC_003075.7_prot_NP_195632.1_7260)) or ((lcl_NC_003070.9_prot_NP_001322344.1_942 or lcl_NC_003070.9_prot_NP_172052.2_941) and lcl_NC_003076.8_prot_NP_197423.1_3301) or (lcl_NC_003070.9_prot_NP_174089.1_5043 and lcl_NC_003076.8_prot_NP_199641.1_7312) or ((lcl_NC_003071.7_prot_NP_001031391.1_2473 or lcl_NC_003071.7_prot_NP_001324978.1_2468 or lcl_NC_003071.7_prot_NP_001324979.1_2467 or lcl_NC_003071.7_prot_NP_001324980.1_2471 or lcl_NC_003071.7_prot_NP_001324981.1_2470 or lcl_NC_003071.7_prot_NP_001324982.1_2469 or lcl_NC_003071.7_prot_NP_179753.1_2472 or lcl_NC_003075.7_prot_NP_001328715.1_7259 or lcl_NC_003075.7_prot_NP_195632.1_7260) and lcl_NC_003076.8_prot_NP_199641.1_7312) or ((lcl_NC_003071.7_prot_NP_001031391.1_2473 or lcl_NC_003071.7_prot_NP_001324978.1_2468 or lcl_NC_003071.7_prot_NP_001324979.1_2467 or lcl_NC_003071.7_prot_NP_001324980.1_2471 or lcl_NC_003071.7_prot_NP_001324981.1_2470 or lcl_NC_003071.7_prot_NP_001324982.1_2469 or lcl_NC_003071.7_prot_NP_179753.1_2472 or lcl_NC_003075.7_prot_NP_001328715.1_7259 or lcl_NC_003075.7_prot_NP_195632.1_7260) and lcl_NC_003076.8_prot_NP_199641.1_7312) or (lcl_NC_003076.8_prot_NP_197423.1_3301 and lcl_NC_003076.8_prot_NP_199641.1_7312).